One subsystem of AGORA2 Salmonella enterica subsp enterica serovar Enteritidis str CDC 2010K 1808, a genome-scale metabolic model of Salmonella enterica subsp enterica serovar Enteritidis str CDC 2010K 1808, version 2.01: 5 reactions and 6 genes.

- L-Carnitinyl-CoA <=> crotonobetainyl-CoA + H2O in the cytosol. Carnityl-CoA dehydratse (EC 4.2.1.149), encoded by SEEE1808_RS29710.
- 2,3-Dihydroxybenzoate + ATP + H+ => (2,3-Dihydroxybenzoyl)adenylate + Diphosphate in the cytosol. 2,3-dihydroxybenzoate adenylate synthase (EC 2.7.7.58), encoded by SEEE1808_RS37400.
- NADP+ + Protein dithiol <=> H+ + NADPH + Protein disulfide in the cytosol. NADPH protein-disulfide oxidoreductase, encoded by SEEE1808_RS34295.
- Ubiquinone-8 + Tricarballylate => cis-Aconitate + Ubiquinol-8 in the cytosol. Tricarballylate oxidase, encoded by SEEE1808_RS42715 and SEEE1808_RS42710.
- H2O + Peptide-L-methionine + Oxidized thioredoxin <=> Peptide-L-methionine (R)-S-oxide + Reduced thioredoxin in the cytosol. Peptide-methionine thioredoxin-disulfide S-oxidoreductase, encoded by SEEE1808_RS26835.

Subsystem: Others